One subsystem of Shewanella_oneidensis_MR-1_SEED_model (yw595/SEED), a genome-scale metabolic model of Shewanella oneidensis: 14 reactions and 13 genes.

reaction | equation | compartment | EC | gene rule | PMID
(R)-3-Hydroxytetradecanoly-[acyl-carrier-protein]:UDP-N-acetyl- | UDP-N-acetylglucosamine + HMA → UDP-3-O-(beta-hydroxymyristoyl)-N-acetylglucosamine + ACP | cytosol | 2.3.1.129 | peg.1577 | -
UDP-3-O-acetylglucosamine deacetylase | H2O + UDP-3-O-(beta-hydroxymyristoyl)-N-acetylglucosamine ⇌ Acetate + UDP-3-O-(beta-hydroxymyristoyl)-D-glucosamine | cytosol | 3.5.1.- | peg.4073 | -
UDP-3-O-(3-hydroxymyristoyl)glucosamine acyltransferase | UDP-3-O-(beta-hydroxymyristoyl)-D-glucosamine + HMA → H+ + UDP-2,3-bis(3-hydroxytetradecanoyl)glucosamine + ACP | cytosol | 2.3.1.- | peg.1575 | -
UDP-2,3-bis(3-hydroxytetradecanoyl)-beta-D-glucosamine:2,3-bis-(3- | UDP-2,3-bis(3-hydroxytetradecanoyl)glucosamine + Lipid X ⇌ UDP + Lipid A disaccharide | cytosol | 2.4.1.182 | peg.1578 | -
ATP:2,3,2',3'-tetrakis(3-hydroxytetradecanoyl)-D-glucosaminyl-beta- | ATP + Lipid A disaccharide ⇌ ADP + Lipid IV(A) | cytosol | 2.7.1.130 | peg.2700 | -
3-deoxy-D-manno-octulosonic acid transferase | CMP-KDO + Lipid IV(A) ⇌ CMP + KDO-lipid IV(A) | cytosol | 2.-.-.- | peg.4537 | -
3-deoxy-D-manno-octulosonic acid transferase | CMP-KDO + KDO-lipid IV(A) ⇌ CMP + kdo2-lipid iva | cytosol | 2.-.-.- | peg.4537 | -
Endotoxin Synthesis (lauroyl transferase) | kdo2-lipid iva + Dodecanoyl-ACP → Lauroyl-KDO2-lipid IV(A) + ACP | cytosol | 2.3.1.- | peg.3628 | -
Endotoxin Synthesis (myristoyl transferase) | Lauroyl-KDO2-lipid IV(A) + Myristoyl-ACP → kdo2-lipid a + ACP | cytosol | 2.3.1.- | peg.2000 | -
UDP-2,3-bis(3-hydroxytetradecanoyl)glucosamine diphosphatase | H2O + UDP-2,3-bis(3-hydroxytetradecanoyl)glucosamine → UMP + Lipid X | cytosol | 3.6.1.- | peg.1715 | -
2-Dehydro-3-deoxy-D-octonate-8-phosphate | H2O + Phosphoenolpyruvate + D-Arabinose5-phosphate → Phosphate + H+ + 3-Deoxy-D-manno-octulosonate8-phosphate | cytosol | 4.1.2.16 | peg.3714 | -
3-Deoxy-D-manno-octulosonate-8-phosphate 8-phosphohydrolase | H2O + 3-Deoxy-D-manno-octulosonate8-phosphate → Phosphate + H+ + KDO | cytosol | 3.1.3.45 | peg.3840 | -
CTP:3-deoxy-D-manno-octulosonate cytidylyltransferase | CTP + KDO → PPi + CMP-KDO | cytosol | 2.7.7.38 | peg.2384 | -
D-Arabinose-5-phosphate ketol-isomerase | D-Arabinose5-phosphate ⇌ D-Ribulose5-phosphate | cytosol | 5.3.1.13 | peg.3839 | -

Genes: peg.1577, peg.3714, peg.4537, peg.3840, peg.2000, peg.4073, peg.1578, peg.1715, peg.3628, peg.2700, peg.2384, peg.3839, peg.1575

Subsystem: KDO2-Lipid A biosynthesis